Fatty Acid Degradation in Cetobacterium somerae ATCC BAA-474
Subsystem of 1319815.3 (emmamglass/ProbioticsAndWomensHealth), a genome-scale metabolic model of Cetobacterium somerae ATCC BAA-474. It holds 5 reactions and 8 genes.
The model file names no subsystems; reactions are grouped by the subsystem or pathway that their identifiers have in BiGG, VMH, KEGG or MetaCyc, so a group may be only a fragment of its pathway.
Identifiers like fgo:C4N16_05400 are KEGG genes, often of other species, which seem to stand in for this genome's matching genes.

reaction | equation | compartment | EC | gene rule | PMID
rxn31210_c: Acetyl-Coa C-Acyltransferase, Putative / 3-Ketoacyl-Coa Thiolase, Putative | 2 Acetyl-CoA <=> Acetoacetyl-CoA + CoA | cytosol | 2.3.1.9 | fgo:C4N16_05400 or fus:HMPREF0409_02366 | -
rxn31412_c: Butanoyl-CoA:oxygen 2-oxidoreductase | FAD + Butyryl-CoA <=> Crotonyl-CoA + FADH2 | cytosol | 1.3.3.6, 1.3.8.1, 1.3.99.- | fnu:FN1424 or ipo:Ilyop_0278 | -
rxn34630_c: Probable Enoyl-Coa Hydratase/Isomerase | H2O + Crotonyl-CoA <=> (S)-3-Hydroxybutyryl-CoA | cytosol | 4.2.1.-, 4.2.1.17, 4.2.1.55 | ipo:Ilyop_0276 | -
rxn05871_c: primary_alcohol:NAD+ oxidoreductase | 1-Alcohol + NAD <=> NADH + H+ + RCHO | cytosol | 1.1.1.1, 1.1.1.71 | ipo:Ilyop_1230 or cazo:G3A45_08695 | -
rxn15053_c: Aldehyde:NAD+ oxidoreductase | H2O + NAD + RCHO <=> Fatty acid + NADH + 2 H+ | cytosol | 1.2.1.3, 1.2.1.5 | tme:Tmel_1830 | -